One subsystem of Geobacter sulfurreducens PCA (Dengtongchu/Genome-metabolic-model), a genome-scale metabolic model of Geobacter sulfurreducens PCA: 5 reactions and 2 genes.
The model file names no subsystems; reactions are grouped by the subsystem or pathway that their identifiers have in BiGG, VMH, KEGG or MetaCyc, so a group may be only a fragment of its pathway.

1. Dihydropyrimidinase (5,6-dihydrouracil), EC 3.5.2.2
   5,6-dihydrouracil + H2O -> N-Carbamoyl-beta-alanine + H+  (cytosol)

2. Dihydropyrimidinase (dihydrothymine), EC 3.5.2.2
   5,6-Dihydrothymine + H2O -> 3-Ureidoisobutyrate + H+  (cytosol)

3. Beta-ureidopropionase (D-3-amino-isobutanoate forming)
   3-Ureidoisobutyrate + H2O + 2 H+ -> D-3-Amino-isobutanoate + CO2 + Ammonium  (cytosol)
   Genes: AAR33364_1

4. Dihydrouracil dehydrogenase (NADP), EC 1.3.1.2
   5,6-dihydrouracil + NADP+ <-> H+ + NADPH + Uracil  (cytosol)
   Genes: AAR34332_1

5. Dihydrothymin dehydrogenase (NADP), EC 1.3.1.2
   5,6-Dihydrothymine + NADP+ <-> H+ + NADPH + Thymine  (cytosol)
   Genes: AAR34332_1

Genes: AAR33364_1, AAR34332_1

Subsystem: Pyrimidine catabolism